YL31 (AGStecher/OMM12-Resource): histamine degradation
Organism: Flavonifractor plautii
26 reactions and 2 genes.

1. 2,5-dioxopentanoate:NADP+ 5-oxidoreductase, EC 1.2.1.3, 1.1.1.70
   H2O + NADP + 2,5-Dioxopentanoate ⇌ 2 H+ + 2-Oxoglutarate + NADPH  (cytosol)
   Genes: QQR07692_1

2. Acetaldehyde:NAD+ oxidoreductase, EC 1.2.1.3, 1.1.1.70
   H2O + NAD + Acetaldehyde → 2 H+ + NADH + Acetate  (cytosol)
   Genes: QQR07692_1

3. 3-aminopropanal:NAD+ oxidoreductase, EC 1.2.1.3, 1.1.1.70
   2 H+ + NADH + beta-Alanine ⇌ H2O + NAD + 3-Aminopropanal  (cytosol)
   Genes: QQR07692_1

4. D-Glyceraldehyde:NAD+ oxidoreductase, EC 1.2.1.3, 1.1.1.70
   H2O + NAD + D-Glyceraldehyde → 2 H+ + NADH + Glycerate  (cytosol)
   Genes: QQR07692_1

5. 4-Aminobutyraldehyde:NAD+ oxidoreductase, EC 1.2.1.3, 1.1.1.70
   H2O + NADP + 4-Aminobutanal → 2 H+ + NADPH + GABA  (cytosol)
   Genes: QQR07692_1

6. Tryptamine:oxygen oxidoreductase(deaminating)(flavin-containing), EC 1.4.3.4, 1.4.3.9
   H2O + O2 + Tryptamine → H2O2 + NH3 + Indoleacetaldehyde  (cytosol)
   Genes: QQR07207_1

7. Indole-3-acetaldehyde:NAD+ oxidoreductase, EC 1.2.1.3, 1.1.1.70
   H2O + NAD + Indoleacetaldehyde ⇌ 2 H+ + NADH + Indoleacetate  (cytosol)
   Genes: QQR07692_1

8. 4-aminobutanal:NAD+ 1-oxidoreductase, EC 1.2.1.3, 1.1.1.70
   H2O + NAD + 4-Aminobutanal → 2 H+ + NADH + GABA  (cytosol)
   Genes: QQR07692_1

9. 2-Propyn-1-al:NAD+ oxidoreductase, EC 1.2.1.3, 1.1.1.70
   H2O + NAD + 2-Propyn-1-al ⇌ 2 H+ + NADH + Propynoate  (cytosol)
   Genes: QQR07692_1

10. D-Glucuronolactone:NAD+ oxidoreductase, EC 1.2.1.3, 1.1.1.70
   2 H2O + NAD + Glucurone → 3 H+ + NADH + D-Glucarate  (cytosol)
   Genes: QQR07692_1

11. 4-Trimethylammoniobutanal:NAD+ 1-oxidoreductase, EC 1.2.1.3, 1.1.1.70
   H2O + NAD + 4-Trimethylammoniobutanal ⇌ 2 H+ + NADH + gamma-butyrobetaine  (cytosol)
   Genes: QQR07692_1

12. 3,4-Dihydroxyphenylacetaldehyde:NAD+ oxidoreductase, EC 1.2.1.3, 1.1.1.70
   H2O + NAD + Protocatechuatealdehyde ⇌ 2 H+ + NADH + Homoprotocatechuate  (cytosol)
   Genes: QQR07692_1

13. (S)-Methylmalonate semialdehyde:NAD+ oxidoreductase, EC 1.2.1.3, 1.1.1.70
   H2O + NAD + 3-Oxo-2-methylpropanoate ⇌ 2 H+ + NADH + Methylmalonate  (cytosol)
   Genes: QQR07692_1

14. Imidazole acetaldehyde:NAD+ oxidoreductase, EC 1.2.1.3, 1.1.1.70
   H2O + NAD + Imidazole acetaldehyde ⇌ 2 H+ + NADH + 4-Imidazoleacetate  (cytosol)
   Genes: QQR07692_1

15. 3alpha,7alpha-Dihydroxy-5beta-cholestan-26-al:NAD+ oxidoreductase, EC 1.2.1.3, 1.1.1.70
   H2O + NAD + 3alpha,7alpha-Dihydroxy-5beta-cholestan-26-al ⇌ 2 H+ + NADH + 3alpha,7alpha-Dihydroxy-5beta-cholestanate  (cytosol)
   Genes: QQR07692_1

16. 3,4-Dihydroxymandelaldehyde:NAD+ oxidoreductase, EC 1.2.1.3, 1.1.1.70
   H2O + NAD + 3,4-Dihydroxymandelaldehyde ⇌ 2 H+ + NADH + Dihydroxymandelic acid  (cytosol)
   Genes: QQR07692_1

17. 3-Methoxy-4-hydroxyphenylglycolaldehyde:NAD+ oxidoreductase, EC 1.2.1.3, 1.1.1.70
   H2O + NAD + 3-Methoxy-4-hydroxyphenylglycolaldehyde ⇌ 2 H+ + NADH + Vanillylmandelic acid  (cytosol)
   Genes: QQR07692_1

18. 5-Hydroxyindoleacetaldehyde:NAD+ oxidoreductase, EC 1.2.1.3, 1.1.1.70
   H2O + NAD + 5-Hydroxyindoleacetaldehyde ⇌ 2 H+ + NADH + 5-Hydroxyindoleacetate  (cytosol)
   Genes: QQR07692_1

19. N4-Acetylaminobutanal:NAD+ oxidoreductase, EC 1.2.1.3, 1.1.1.70
   H2O + NAD + N4-Acetylaminobutanal ⇌ 2 H+ + NADH + 4-Acetamidobutanoate  (cytosol)
   Genes: QQR07692_1

20. Chloroacetaldehyde:NAD+ oxidoreductase, EC 1.2.1.3, 1.1.1.70
   H2O + NAD + 2-Chloroethanal ⇌ 2 H+ + NADH + Chloroacetic acid  (cytosol)
   Genes: QQR07692_1

21. Aldehyde:NAD+ oxidoreductase, EC 1.2.1.3, 1.1.1.70
   H2O + NAD + Perillaldehyde ⇌ 2 H+ + NADH + Perillic acid  (cytosol)
   Genes: QQR07692_1

22. 1-octanal dehydrogenase (NAD+), EC 1.2.1.3, 1.1.1.70
   H2O + NAD + octanal ⇌ 2 H+ + NADH + octanoate  (cytosol)
   Genes: QQR07692_1

23. fatty aldehyde dehydrogenase, EC 1.2.1.3, 1.1.1.70
   H2O + NAD + 1-Octanal ⇌ 2 H+ + NADH + octanoate  (cytosol)
   Genes: QQR07692_1

24. aldehyde dehydrogenase, putative / antiquitin, putative, EC 1.2.1.3, 1.1.1.70
   H2O + NADP + Acetaldehyde → 2 H+ + NADPH + Acetate  (cytosol)
   Genes: QQR07692_1

25. 3-Butyn-1-al:NAD+ oxidoreductase, EC 1.2.1.3, 1.1.1.70
   H2O + NAD + 3-Butyn-1-al ⇌ 2 H+ + NADH + 3-Butynoate  (cytosol)
   Genes: QQR07692_1

26. ALDEHYDE DEHYDROGENASE, EC 1.2.1.3, 1.1.1.70
   H2O + NAD + 2-Oxopropanal → 2 H+ + Pyruvate + NADH  (cytosol)
   Genes: QQR07692_1

Genes: QQR07692_1, QQR07207_1